Lactobacillus salivarius strain KLA003 (Tjmoutinho/Lactobacillus): Transport
Organism: Ligilactobacillus salivarius
95 reactions and 67 genes.
The model file names no subsystems; reactions are grouped by the subsystem or pathway that their identifiers have in BiGG, VMH, KEGG or MetaCyc, so a group may be only a fragment of its pathway.

- 2 H+ [cytosol] + H2 [cytosol] + Ubiquinone-8 [cytosol] => 2 H+ [extracellular] + Ubiquinol-8 [cytosol]. hydrogenase (ubiquinone-8: 2 protons) (EC 1.18.99.1), encoded by 1624__SBML_DOTSSBML_DOT__peg_._1573.
- H2O [cytosol] + ATP [cytosol] + L-methionine R-oxide [extracellular] => ADP [cytosol] + Phosphate [cytosol] + H+ [cytosol] + L-methionine R-oxide [cytosol]. L-methionine R-oxide transport via ABC system, encoded by (1624__SBML_DOTSSBML_DOT__peg_._1974 or 1624__SBML_DOTSSBML_DOT__peg_._1986) and (1624__SBML_DOTSSBML_DOT__peg_._1975 or 1624__SBML_DOTSSBML_DOT__peg_._1984).
- H2O [cytosol] + ATP [cytosol] + Pb [cytosol] => ADP [cytosol] + Phosphate [cytosol] + H+ [cytosol] + Pb [extracellular]. Lead (Pb+2) ABC transporter, encoded by 1624__SBML_DOTSSBML_DOT__peg_._1322 or 1624__SBML_DOTSSBML_DOT__peg_._1855 or 1624__SBML_DOTSSBML_DOT__peg_._1954 or 1624__SBML_DOTSSBML_DOT__peg_._546 or 1624__SBML_DOTSSBML_DOT__peg_._547.
- Glycine [extracellular] + H+ [extracellular] <=> Glycine [cytosol] + H+ [cytosol]. glycine transport in/out via proton symport (EC 2.A.3.1.-), encoded by 1624__SBML_DOTSSBML_DOT__peg_._842.
- H2O [cytosol] + ATP [cytosol] + L-alanylglycine [extracellular] => ADP [cytosol] + Phosphate [cytosol] + H+ [cytosol] + L-alanylglycine [cytosol]. oligopeptide-transporting ATPase (EC 3.6.3.23, 3.A.1.5.-), encoded by 1624__SBML_DOTSSBML_DOT__peg_._1353 or 1624__SBML_DOTSSBML_DOT__peg_._1355 or 1624__SBML_DOTSSBML_DOT__peg_._1354 or (1624__SBML_DOTSSBML_DOT__peg_._1357 or 1624__SBML_DOTSSBML_DOT__peg_._1374 or 1624__SBML_DOTSSBML_DOT__peg_._1862).
- H2O [cytosol] + ATP [cytosol] + ala-L-Thr-L [extracellular] => ADP [cytosol] + Phosphate [cytosol] + H+ [cytosol] + ala-L-Thr-L [cytosol]. Dipeptide transport via ABC system (ala-thr) (EC 3.A.1.5.-), encoded by 1624__SBML_DOTSSBML_DOT__peg_._1353 or 1624__SBML_DOTSSBML_DOT__peg_._1355 or 1624__SBML_DOTSSBML_DOT__peg_._1354 or (1624__SBML_DOTSSBML_DOT__peg_._1357 or 1624__SBML_DOTSSBML_DOT__peg_._1374 or 1624__SBML_DOTSSBML_DOT__peg_._1862).
- H2O [cytosol] + ATP [cytosol] + ala-L-glu-L [extracellular] => ADP [cytosol] + Phosphate [cytosol] + H+ [cytosol] + ala-L-glu-L [cytosol]. Dipeptide transport via ABC system (ala-glu) (EC 3.A.1.5.-), encoded by 1624__SBML_DOTSSBML_DOT__peg_._1353 or 1624__SBML_DOTSSBML_DOT__peg_._1355 or 1624__SBML_DOTSSBML_DOT__peg_._1354 or (1624__SBML_DOTSSBML_DOT__peg_._1357 or 1624__SBML_DOTSSBML_DOT__peg_._1374 or 1624__SBML_DOTSSBML_DOT__peg_._1862).
- Phosphoenolpyruvate [cytosol] + Salicin [extracellular] <=> Pyruvate [cytosol] + Salicin-6P [cytosol]. salicin transport via PEP:Pyr PTS, encoded by (1624__SBML_DOTSSBML_DOT__peg_._2036 or 1624__SBML_DOTSSBML_DOT__peg_._2050) and (1624__SBML_DOTSSBML_DOT__peg_._2036 or 1624__SBML_DOTSSBML_DOT__peg_._2050) and (1624__SBML_DOTSSBML_DOT__peg_._2036 or 1624__SBML_DOTSSBML_DOT__peg_._2050) and 1624__SBML_DOTSSBML_DOT__peg_._2166.
- Phosphoenolpyruvate [cytosol] + GLUM [extracellular] <=> Pyruvate [cytosol] + D-Glucosamine phosphate [cytosol]. D-glucosamine transport via PEP:Pyr PTS, encoded by 1624__SBML_DOTSSBML_DOT__peg_._2166.
- Phosphoenolpyruvate [cytosol] + D-Fructose [extracellular] <=> Pyruvate [cytosol] + D-fructose-1-phosphate [cytosol]. D-fructose transport via PEP:Pyr PTS, encoded by 1624__SBML_DOTSSBML_DOT__peg_._1958 and 1624__SBML_DOTSSBML_DOT__peg_._1958 and 1624__SBML_DOTSSBML_DOT__peg_._1958 and 1624__SBML_DOTSSBML_DOT__peg_._2166.
- Phosphoenolpyruvate [cytosol] + D-Mannitol [extracellular] <=> Pyruvate [cytosol] + D-mannitol-1-phosphate [cytosol]. mannitol transport via PEP:Pyr PTS, encoded by 1624__SBML_DOTSSBML_DOT__peg_._1299 and 1624__SBML_DOTSSBML_DOT__peg_._1300 and 1624__SBML_DOTSSBML_DOT__peg_._1300 and 1624__SBML_DOTSSBML_DOT__peg_._2166.
- Phosphoenolpyruvate [cytosol] + Maltose [extracellular] <=> Pyruvate [cytosol] + maltose-6-phosphate [cytosol]. maltose transport via PEP:Pyr PTS, encoded by 1624__SBML_DOTSSBML_DOT__peg_._2166.
- Phosphoenolpyruvate [cytosol] + Sucrose [extracellular] <=> Pyruvate [cytosol] + 6-Phosphosucrose [cytosol]. sucrose transport via PEP:Pyr PTS, encoded by 1624__SBML_DOTSSBML_DOT__peg_._2166 and 1624__SBML_DOTSSBML_DOT__peg_._2246 and 1624__SBML_DOTSSBML_DOT__peg_._2246.
- Phosphoenolpyruvate [cytosol] + Dulcose [extracellular] <=> Pyruvate [cytosol] + Galactitol 1-phosphate [cytosol]. Galactitol transport via PEP:Pyr PTS, encoded by (1624__SBML_DOTSSBML_DOT__peg_._1439 or 1624__SBML_DOTSSBML_DOT__peg_._383) and 1624__SBML_DOTSSBML_DOT__peg_._1440 and 1624__SBML_DOTSSBML_DOT__peg_._1441 and 1624__SBML_DOTSSBML_DOT__peg_._2166.
- Phosphoenolpyruvate [cytosol] + N-Acetyl-D-glucosamine [extracellular] <=> Pyruvate [cytosol] + N-Acetyl-D-glucosamine 6-phosphate [cytosol]. N-Acetyl-D-glucosamine transport via PEP:Pyr PTS, encoded by 1624__SBML_DOTSSBML_DOT__peg_._2166.
- Phosphoenolpyruvate [cytosol] + Ursin [extracellular] <=> Pyruvate [cytosol] + Arbutin-6P [cytosol]. arbutin transport via PEP:Pyr PTS, encoded by (1624__SBML_DOTSSBML_DOT__peg_._2036 or 1624__SBML_DOTSSBML_DOT__peg_._2050) and (1624__SBML_DOTSSBML_DOT__peg_._2036 or 1624__SBML_DOTSSBML_DOT__peg_._2050) and (1624__SBML_DOTSSBML_DOT__peg_._2036 or 1624__SBML_DOTSSBML_DOT__peg_._2050) and 1624__SBML_DOTSSBML_DOT__peg_._2166.
- Phosphoenolpyruvate [cytosol] + Sorbitol [extracellular] <=> Pyruvate [cytosol] + Sorbitol 6-phosphate [cytosol]. D-sorbitol transport via PEP:Pyr PTS, encoded by (1624__SBML_DOTSSBML_DOT__peg_._1044 or 1624__SBML_DOTSSBML_DOT__peg_._272) and 1624__SBML_DOTSSBML_DOT__peg_._1042 and 1624__SBML_DOTSSBML_DOT__peg_._2166.
- Phosphoenolpyruvate [cytosol] + D-Mannose [extracellular] <=> Pyruvate [cytosol] + D-mannose-6-phosphate [cytosol]. D-mannose transport via PEP:Pyr PTS, encoded by (1624__SBML_DOTSSBML_DOT__peg_._1820 or 1624__SBML_DOTSSBML_DOT__peg_._2221) or ((1624__SBML_DOTSSBML_DOT__peg_._1818 or 1624__SBML_DOTSSBML_DOT__peg_._2223) and (1624__SBML_DOTSSBML_DOT__peg_._1818 or 1624__SBML_DOTSSBML_DOT__peg_._2223) and (1624__SBML_DOTSSBML_DOT__peg_._1819 or 1624__SBML_DOTSSBML_DOT__peg_._2222) and 1624__SBML_DOTSSBML_DOT__peg_._2166).
- D-Glucose [extracellular] + Phosphoenolpyruvate [cytosol] <=> Pyruvate [cytosol] + D-glucose-6-phosphate [cytosol]. D-glucose transport via PEP:Pyr PTS, encoded by 1624__SBML_DOTSSBML_DOT__peg_._2166.
- Phosphoenolpyruvate [cytosol] + TRHL [extracellular] <=> Pyruvate [cytosol] + Trehalose 6-phosphate [cytosol]. trehalose transport via PEP:Pyr PTS, encoded by 1624__SBML_DOTSSBML_DOT__peg_._2166 and 1624__SBML_DOTSSBML_DOT__peg_._904 and 1624__SBML_DOTSSBML_DOT__peg_._904.
- Phosphoenolpyruvate [cytosol] + CELB [extracellular] <=> Pyruvate [cytosol] + cellobiose 6-phoshate [cytosol]. cellobiose transport via PEP:Pyr PTS, encoded by 1624__SBML_DOTSSBML_DOT__peg_._976.
- H2O [cytosol] + ATP [cytosol] + Cd2+ [cytosol] => ADP [cytosol] + Phosphate [cytosol] + H+ [cytosol] + Cd2+ [extracellular]. Cadmium-translocating P-type ATPase (EC 3.6.3.3, 3.6.3.46, 3.A.3.-.-), encoded by 1624__SBML_DOTSSBML_DOT__peg_._1322 or 1624__SBML_DOTSSBML_DOT__peg_._1855 or 1624__SBML_DOTSSBML_DOT__peg_._1954 or 1624__SBML_DOTSSBML_DOT__peg_._546 or 1624__SBML_DOTSSBML_DOT__peg_._547.
- H2O [cytosol] => H2O [extracellular]. H2Ot5, no gene assigned.
- L-Glutamate [extracellular] + Na+ [extracellular] <=> L-Glutamate [cytosol] + Na+ [cytosol]. Na+/glutamate symport, encoded by 1624__SBML_DOTSSBML_DOT__peg_._269.
- H+ [extracellular] + Glycerol-3-phosphate [extracellular] <=> H+ [cytosol] + Glycerol-3-phosphate [cytosol]. glycerol-3-phosphate transport in via proton symport, encoded by 1624__SBML_DOTSSBML_DOT__peg_._2301.
- H2O [cytosol] + ATP [cytosol] + Cys-Gly [extracellular] => ADP [cytosol] + Phosphate [cytosol] + H+ [cytosol] + Cys-Gly [cytosol]. oligopeptide-transporting ATPase (EC 3.6.3.23, 3.A.1.5.-), encoded by 1624__SBML_DOTSSBML_DOT__peg_._1353 or 1624__SBML_DOTSSBML_DOT__peg_._1355 or 1624__SBML_DOTSSBML_DOT__peg_._1354 or (1624__SBML_DOTSSBML_DOT__peg_._1357 or 1624__SBML_DOTSSBML_DOT__peg_._1374 or 1624__SBML_DOTSSBML_DOT__peg_._1862).
- NH3 [extracellular] <=> NH3 [cytosol]. Ammonia transport via diffusion, encoded by 1624__SBML_DOTSSBML_DOT__peg_._495.
- H2O [cytosol] + ATP [cytosol] + Gly-Met [extracellular] => ADP [cytosol] + Phosphate [cytosol] + H+ [cytosol] + Gly-Met [cytosol]. oligopeptide-transporting ATPase (EC 3.6.3.23, 3.A.1.5.-), encoded by 1624__SBML_DOTSSBML_DOT__peg_._1353 or 1624__SBML_DOTSSBML_DOT__peg_._1355 or 1624__SBML_DOTSSBML_DOT__peg_._1354 or (1624__SBML_DOTSSBML_DOT__peg_._1357 or 1624__SBML_DOTSSBML_DOT__peg_._1374 or 1624__SBML_DOTSSBML_DOT__peg_._1862).
- H2O [cytosol] + ATP [cytosol] + Phosphate [extracellular] <=> ADP [cytosol] + 2 Phosphate [cytosol] + H+ [cytosol]. phosphate-transporting ATPase (EC 3.6.3.27, 3.A.1.7.-, 7.3.2.1), encoded by (1624__SBML_DOTSSBML_DOT__peg_._769 or 1624__SBML_DOTSSBML_DOT__peg_._770) and 1624__SBML_DOTSSBML_DOT__peg_._766 and 1624__SBML_DOTSSBML_DOT__peg_._767 and 1624__SBML_DOTSSBML_DOT__peg_._768.
- H2O [cytosol] + ATP [cytosol] + L-Methionine [extracellular] => ADP [cytosol] + Phosphate [cytosol] + L-Methionine [cytosol] + H+ [cytosol]. nonpolar-amino-acid-transporting ATPase (EC 3.6.3.22), encoded by (1624__SBML_DOTSSBML_DOT__peg_._1974 or 1624__SBML_DOTSSBML_DOT__peg_._1986) and (1624__SBML_DOTSSBML_DOT__peg_._1975 or 1624__SBML_DOTSSBML_DOT__peg_._1984).
- 0.5 O2 [cytosol] + 2.5 H+ [cytosol] + Ubiquinol-8 [cytosol] => H2O [cytosol] + 2.5 H+ [extracellular] + Ubiquinone-8 [cytosol]. cytochrome oxidase bo3 (ubiquinol-8: 2.5 protons), encoded by 1624__SBML_DOTSSBML_DOT__peg_._1572 and 1624__SBML_DOTSSBML_DOT__peg_._1573.
- H2O [cytosol] + ATP [cytosol] + Zn2+ [extracellular] => ADP [cytosol] + Phosphate [cytosol] + Zn2+ [cytosol] + H+ [cytosol]. zinc transport via ABC system (EC 3.A.1.15.-, 7.2.2.s), encoded by 1624__SBML_DOTSSBML_DOT__peg_._721.
- H2O [cytosol] + ATP [cytosol] + ala-L-asp-L [extracellular] => ADP [cytosol] + Phosphate [cytosol] + H+ [cytosol] + ala-L-asp-L [cytosol]. oligopeptide-transporting ATPase (EC 3.6.3.23, 3.A.1.5.-), encoded by 1624__SBML_DOTSSBML_DOT__peg_._1353 or 1624__SBML_DOTSSBML_DOT__peg_._1355 or 1624__SBML_DOTSSBML_DOT__peg_._1354 or (1624__SBML_DOTSSBML_DOT__peg_._1357 or 1624__SBML_DOTSSBML_DOT__peg_._1374 or 1624__SBML_DOTSSBML_DOT__peg_._1862).
- NADH [cytosol] + 3.8 H+ [cytosol] + 2-Demethylmenaquinone 8 [cytosol] <=> NAD [cytosol] + 2.8 H+ [extracellular] + 2-Demethylmenaquinol 8 [cytosol]. NADH dehydrogenase (demethylmenaquinone-8 & 2.8 protons) (EC 1.6.5.3), encoded by 1624__SBML_DOTSSBML_DOT__peg_._1308.
- H2O [cytosol] + ATP [cytosol] + Gly-Phe [extracellular] => ADP [cytosol] + Phosphate [cytosol] + H+ [cytosol] + Gly-Phe [cytosol]. Gly-Phe ABC transporters (EC 3.A.1.5.-), encoded by 1624__SBML_DOTSSBML_DOT__peg_._1353 or 1624__SBML_DOTSSBML_DOT__peg_._1355 or 1624__SBML_DOTSSBML_DOT__peg_._1354 or (1624__SBML_DOTSSBML_DOT__peg_._1357 or 1624__SBML_DOTSSBML_DOT__peg_._1374 or 1624__SBML_DOTSSBML_DOT__peg_._1862).
- H+ [extracellular] + D-Serine [extracellular] <=> H+ [cytosol] + D-Serine [cytosol]. D-serine transport via proton symport (EC 2.A.3.1.-), encoded by 1624__SBML_DOTSSBML_DOT__peg_._842.
- L-Serine [extracellular] + H+ [extracellular] <=> L-Serine [cytosol] + H+ [cytosol]. SERt2 (EC 2.A.42.-.-), encoded by 1624__SBML_DOTSSBML_DOT__peg_._842.
- H2O [cytosol] + ATP [cytosol] + D-Methionine [extracellular] => ADP [cytosol] + Phosphate [cytosol] + H+ [cytosol] + D-Methionine [cytosol]. D-methionine transport via ABC system (EC 7.4.2.j), encoded by (1624__SBML_DOTSSBML_DOT__peg_._1974 or 1624__SBML_DOTSSBML_DOT__peg_._1986) and (1624__SBML_DOTSSBML_DOT__peg_._1975 or 1624__SBML_DOTSSBML_DOT__peg_._1984).
- H2O [cytosol] + ATP [cytosol] + Butyro-betaine [extracellular] => ADP [cytosol] + Phosphate [cytosol] + H+ [cytosol] + Butyro-betaine [cytosol]. Butyro-betaine ABC transport, encoded by 1624__SBML_DOTSSBML_DOT__peg_._1996 and 1624__SBML_DOTSSBML_DOT__peg_._1997 and 1624__SBML_DOTSSBML_DOT__peg_._1997.
- H2O [cytosol] + ATP [cytosol] + Gly-Cys [extracellular] => ADP [cytosol] + Phosphate [cytosol] + H+ [cytosol] + Gly-Cys [cytosol]. Gly-Cys ABC transporters (EC 3.A.1.5.-), encoded by 1624__SBML_DOTSSBML_DOT__peg_._1353 or 1624__SBML_DOTSSBML_DOT__peg_._1355 or 1624__SBML_DOTSSBML_DOT__peg_._1354 or (1624__SBML_DOTSSBML_DOT__peg_._1357 or 1624__SBML_DOTSSBML_DOT__peg_._1374 or 1624__SBML_DOTSSBML_DOT__peg_._1862).
- H+ [extracellular] + XAN [extracellular] <=> H+ [cytosol] + XAN [cytosol]. Xanthine ion-coupled transport (EC 2.A.40.-.-), encoded by 1624__SBML_DOTSSBML_DOT__peg_._1522.
- NADH [cytosol] + 4.5 H+ [cytosol] + Ubiquinone-8 [cytosol] <=> NAD [cytosol] + 3.5 H+ [extracellular] + Ubiquinol-8 [cytosol]. NADH dehydrogenase (ubiquinone-8 & 3.5 protons) (EC 1.6.5.3), encoded by 1624__SBML_DOTSSBML_DOT__peg_._1308.
- H2O [cytosol] + ATP [cytosol] + Gly-Gln [extracellular] => ADP [cytosol] + Phosphate [cytosol] + H+ [cytosol] + Gly-Gln [cytosol]. oligopeptide-transporting ATPase (EC 3.6.3.23, 3.A.1.5.-), encoded by 1624__SBML_DOTSSBML_DOT__peg_._1353 or 1624__SBML_DOTSSBML_DOT__peg_._1355 or 1624__SBML_DOTSSBML_DOT__peg_._1354 or (1624__SBML_DOTSSBML_DOT__peg_._1357 or 1624__SBML_DOTSSBML_DOT__peg_._1374 or 1624__SBML_DOTSSBML_DOT__peg_._1862).
- H+ [extracellular] + Riboflavin [extracellular] <=> H+ [cytosol] + Riboflavin [cytosol]. riboflavin transport in via proton symport, encoded by 1624__SBML_DOTSSBML_DOT__peg_._1004.
- H+ [extracellular] + D-Alanine [extracellular] <=> H+ [cytosol] + D-Alanine [cytosol]. D-alanine transport via proton symport (EC 2.A.3.1.-), encoded by 1624__SBML_DOTSSBML_DOT__peg_._842 or 1624__SBML_DOTSSBML_DOT__peg_._842.
- L-Malate [extracellular] + Na+ [extracellular] <=> L-Malate [cytosol] + Na+ [cytosol]. Na+/malate symporter, encoded by 1624__SBML_DOTSSBML_DOT__peg_._1562.
- H+ [extracellular] + L-Malate [extracellular] <=> H+ [cytosol] + L-Malate [cytosol]. Maltose permease MAL31 (EC 2.A.56.-.-), encoded by 1624__SBML_DOTSSBML_DOT__peg_._1562.
- L-Lysine [extracellular] + H+ [extracellular] <=> L-Lysine [cytosol] + H+ [cytosol]. L-lysine reversible transport via proton symport, encoded by 1624__SBML_DOTSSBML_DOT__peg_._1935.
- H2O [cytosol] + ATP [cytosol] + BET [extracellular] => ADP [cytosol] + Phosphate [cytosol] + H+ [cytosol] + BET [cytosol]. Glycine betaine transport via ABC system (EC 3.A.1.12.-), encoded by (1624__SBML_DOTSSBML_DOT__peg_._1996 and 1624__SBML_DOTSSBML_DOT__peg_._1997 and 1624__SBML_DOTSSBML_DOT__peg_._1997) or 1624__SBML_DOTSSBML_DOT__peg_._1996.
- H2O [cytosol] + ATP [cytosol] + Gly-Tyr [extracellular] => ADP [cytosol] + Phosphate [cytosol] + H+ [cytosol] + Gly-Tyr [cytosol]. Gly-Try ABC transporters (EC 3.A.1.5.-), encoded by 1624__SBML_DOTSSBML_DOT__peg_._1353 or 1624__SBML_DOTSSBML_DOT__peg_._1355 or 1624__SBML_DOTSSBML_DOT__peg_._1354 or (1624__SBML_DOTSSBML_DOT__peg_._1357 or 1624__SBML_DOTSSBML_DOT__peg_._1374 or 1624__SBML_DOTSSBML_DOT__peg_._1862).
- H2O [cytosol] + ATP [cytosol] + fe3 [extracellular] => ADP [cytosol] + Phosphate [cytosol] + H+ [cytosol] + fe3 [cytosol]. ATP phosphohydrolase (ferric-ion-transporting) (EC 3.6.3.30, 7.2.2.e), no gene assigned.
- H+ [cytosol] + Na+ [extracellular] <=> H+ [extracellular] + Na+ [cytosol]. Proton sodium antiport, encoded by 1624__SBML_DOTSSBML_DOT__peg_._1078 or 1624__SBML_DOTSSBML_DOT__peg_._1311 or (1624__SBML_DOTSSBML_DOT__peg_._1311 and 1624__SBML_DOTSSBML_DOT__peg_._998).
- Mn2+ [extracellular] + H+ [extracellular] => Mn2+ [cytosol] + H+ [cytosol]. manganese transport in via proton symport (EC 2.A.55.-.-), encoded by 1624__SBML_DOTSSBML_DOT__peg_._965.
- Co2+ [cytosol] <=> Co2+ [extracellular]. cobalt transport in/out via permease (no H+), encoded by 1624__SBML_DOTSSBML_DOT__peg_._742.
- H2O [cytosol] + ATP [cytosol] + ARSENOBETAINE [extracellular] => ADP [cytosol] + Phosphate [cytosol] + H+ [cytosol] + ARSENOBETAINE [cytosol]. arsenobetaine transport in via ABC system, encoded by 1624__SBML_DOTSSBML_DOT__peg_._1996 and 1624__SBML_DOTSSBML_DOT__peg_._1997 and 1624__SBML_DOTSSBML_DOT__peg_._1997.
- H2O [cytosol] + ATP [cytosol] + L-Methionine S-oxide [extracellular] => ADP [cytosol] + Phosphate [cytosol] + H+ [cytosol] + L-Methionine S-oxide [cytosol]. L-methionine S-oxide transport via ABC system, encoded by (1624__SBML_DOTSSBML_DOT__peg_._1974 or 1624__SBML_DOTSSBML_DOT__peg_._1986) and (1624__SBML_DOTSSBML_DOT__peg_._1975 or 1624__SBML_DOTSSBML_DOT__peg_._1984).
- 2-Oxoglutarate [extracellular] + H+ [extracellular] <=> 2-Oxoglutarate [cytosol] + H+ [cytosol]. Transport of a-ketoglutarate, extracellular (EC 2.A.1.6.-), encoded by 1624__SBML_DOTSSBML_DOT__peg_._1562.
- H2O [cytosol] + ATP [cytosol] + Hg2+ [cytosol] => ADP [cytosol] + Phosphate [cytosol] + H+ [cytosol] + Hg2+ [extracellular]. Mercury (Hg+2) ABC transporter, encoded by 1624__SBML_DOTSSBML_DOT__peg_._1322 or 1624__SBML_DOTSSBML_DOT__peg_._1855 or 1624__SBML_DOTSSBML_DOT__peg_._1954 or 1624__SBML_DOTSSBML_DOT__peg_._546 or 1624__SBML_DOTSSBML_DOT__peg_._547.
- H2O [cytosol] + ATP [cytosol] + Ala-Leu [extracellular] => ADP [cytosol] + Phosphate [cytosol] + H+ [cytosol] + Ala-Leu [cytosol]. oligopeptide-transporting ATPase (EC 3.6.3.23, 3.A.1.5.-), encoded by 1624__SBML_DOTSSBML_DOT__peg_._1353 or 1624__SBML_DOTSSBML_DOT__peg_._1355 or 1624__SBML_DOTSSBML_DOT__peg_._1354 or (1624__SBML_DOTSSBML_DOT__peg_._1357 or 1624__SBML_DOTSSBML_DOT__peg_._1374 or 1624__SBML_DOTSSBML_DOT__peg_._1862).
- H2O [cytosol] + ATP [cytosol] + gly-asp-L [extracellular] => ADP [cytosol] + Phosphate [cytosol] + H+ [cytosol] + gly-asp-L [cytosol]. oligopeptide-transporting ATPase (EC 3.6.3.23), encoded by 1624__SBML_DOTSSBML_DOT__peg_._1353 or 1624__SBML_DOTSSBML_DOT__peg_._1355 or 1624__SBML_DOTSSBML_DOT__peg_._1354 or (1624__SBML_DOTSSBML_DOT__peg_._1357 or 1624__SBML_DOTSSBML_DOT__peg_._1374 or 1624__SBML_DOTSSBML_DOT__peg_._1862).
- H+ [extracellular] + HYXN [extracellular] <=> H+ [cytosol] + HYXN [cytosol]. Hypoxanthine ion-coupled transport, encoded by 1624__SBML_DOTSSBML_DOT__peg_._1888.
- H2O [cytosol] + ATP [cytosol] + crotonobetaine [extracellular] => ADP [cytosol] + Phosphate [cytosol] + H+ [cytosol] + crotonobetaine [cytosol]. Crotono-betaine ABC transport, encoded by 1624__SBML_DOTSSBML_DOT__peg_._1996 and 1624__SBML_DOTSSBML_DOT__peg_._1997 and 1624__SBML_DOTSSBML_DOT__peg_._1997.
- H2O [cytosol] + ATP [cytosol] + gly-pro-L [extracellular] => ADP [cytosol] + Phosphate [cytosol] + H+ [cytosol] + gly-pro-L [cytosol]. Dipeptide transport via ABC system (gly-pro-L) (EC 3.A.1.5.-), encoded by 1624__SBML_DOTSSBML_DOT__peg_._1353 or 1624__SBML_DOTSSBML_DOT__peg_._1355 or 1624__SBML_DOTSSBML_DOT__peg_._1354 or (1624__SBML_DOTSSBML_DOT__peg_._1357 or 1624__SBML_DOTSSBML_DOT__peg_._1374 or 1624__SBML_DOTSSBML_DOT__peg_._1862).
- H2O [cytosol] + ATP [cytosol] + Gly-Leu [extracellular] => ADP [cytosol] + Phosphate [cytosol] + H+ [cytosol] + Gly-Leu [cytosol]. Gly-Leu ABC transporters (EC 3.A.1.5.-), encoded by 1624__SBML_DOTSSBML_DOT__peg_._1353 or 1624__SBML_DOTSSBML_DOT__peg_._1355 or 1624__SBML_DOTSSBML_DOT__peg_._1354 or (1624__SBML_DOTSSBML_DOT__peg_._1357 or 1624__SBML_DOTSSBML_DOT__peg_._1374 or 1624__SBML_DOTSSBML_DOT__peg_._1862).
- H2O [cytosol] + ATP [cytosol] + BIOT [extracellular] => ADP [cytosol] + Phosphate [cytosol] + H+ [cytosol] + BIOT [cytosol]. Biotin ABC transporter, encoded by 1624__SBML_DOTSSBML_DOT__peg_._2238.
- O2 [extracellular] <=> O2 [cytosol]. O2 transport via diffusion, no gene assigned.
- H2O [cytosol] + ATP [cytosol] + gly-glu-L [extracellular] => ADP [cytosol] + Phosphate [cytosol] + H+ [cytosol] + gly-glu-L [cytosol]. Dipeptide transport via ABC system (gly-glu), encoded by 1624__SBML_DOTSSBML_DOT__peg_._1353 or 1624__SBML_DOTSSBML_DOT__peg_._1355 or 1624__SBML_DOTSSBML_DOT__peg_._1354 or (1624__SBML_DOTSSBML_DOT__peg_._1357 or 1624__SBML_DOTSSBML_DOT__peg_._1374 or 1624__SBML_DOTSSBML_DOT__peg_._1862).
- H2O [cytosol] + ATP [cytosol] + Ala-Gln [extracellular] => ADP [cytosol] + Phosphate [cytosol] + H+ [cytosol] + Ala-Gln [cytosol]. oligopeptide-transporting ATPase (EC 3.6.3.23, 3.A.1.5.-), encoded by 1624__SBML_DOTSSBML_DOT__peg_._1353 or 1624__SBML_DOTSSBML_DOT__peg_._1355 or 1624__SBML_DOTSSBML_DOT__peg_._1354 or (1624__SBML_DOTSSBML_DOT__peg_._1357 or 1624__SBML_DOTSSBML_DOT__peg_._1374 or 1624__SBML_DOTSSBML_DOT__peg_._1862).
- H+ [extracellular] + Uracil [extracellular] <=> H+ [cytosol] + Uracil [cytosol]. Uracil permease (EC 2.A.40.-.-), encoded by 1624__SBML_DOTSSBML_DOT__peg_._90.
- H2O [cytosol] + ATP [cytosol] + met-L-ala-L [extracellular] => ADP [cytosol] + Phosphate [cytosol] + H+ [cytosol] + met-L-ala-L [cytosol]. Dipeptide transport via ABC system (met-ala) (EC 3.A.1.5.-), encoded by 1624__SBML_DOTSSBML_DOT__peg_._1353 or 1624__SBML_DOTSSBML_DOT__peg_._1355 or 1624__SBML_DOTSSBML_DOT__peg_._1354 or (1624__SBML_DOTSSBML_DOT__peg_._1357 or 1624__SBML_DOTSSBML_DOT__peg_._1374 or 1624__SBML_DOTSSBML_DOT__peg_._1862).
- H2O [cytosol] + ATP [cytosol] + gly-asn-L [extracellular] => ADP [cytosol] + Phosphate [cytosol] + H+ [cytosol] + gly-asn-L [cytosol]. Dipeptide transport via ABC system (gly-asn) (EC 3.A.1.5.-), encoded by 1624__SBML_DOTSSBML_DOT__peg_._1353 or 1624__SBML_DOTSSBML_DOT__peg_._1355 or 1624__SBML_DOTSSBML_DOT__peg_._1354 or (1624__SBML_DOTSSBML_DOT__peg_._1357 or 1624__SBML_DOTSSBML_DOT__peg_._1374 or 1624__SBML_DOTSSBML_DOT__peg_._1862).
- K+ [extracellular] <=> K+ [cytosol]. Potassium uptake (EC 1.A.1.-.-), encoded by 1624__SBML_DOTSSBML_DOT__peg_._1903.
- H2O [cytosol] + ATP [cytosol] + Ala-His [extracellular] => ADP [cytosol] + Phosphate [cytosol] + H+ [cytosol] + Ala-His [cytosol]. oligopeptide-transporting ATPase (EC 3.6.3.23, 3.A.1.5.-), encoded by 1624__SBML_DOTSSBML_DOT__peg_._1353 or 1624__SBML_DOTSSBML_DOT__peg_._1355 or 1624__SBML_DOTSSBML_DOT__peg_._1354 or (1624__SBML_DOTSSBML_DOT__peg_._1357 or 1624__SBML_DOTSSBML_DOT__peg_._1374 or 1624__SBML_DOTSSBML_DOT__peg_._1862).
- CO2 [extracellular] <=> CO2 [cytosol]. CO2 transporter via diffusion, no gene assigned.
- H+ [extracellular] + ocdca [extracellular] => H+ [cytosol] + ocdca [cytosol]. Octadecanoate transport via proton symport, no gene assigned.
- L-Tryptophan [extracellular] + H+ [extracellular] => L-Tryptophan [cytosol] + H+ [cytosol]. L-tryptophan transport in via proton symport (EC 2.A.3.1.-), no gene assigned.
- Sulfate [extracellular] + H+ [extracellular] => Sulfate [cytosol] + H+ [cytosol]. sulfate transport in via proton symport (EC 2.A.53.-.-), no gene assigned.
- H+ [extracellular] + Thiamin [extracellular] => H+ [cytosol] + Thiamin [cytosol]. Thiamine transporter, no gene assigned.
- H2O [cytosol] + ATP [cytosol] + Heme [extracellular] => ADP [cytosol] + Phosphate [cytosol] + Heme [cytosol] + H+ [cytosol]. Heme transport via ABC system, no gene assigned.
- H+ [extracellular] + Folate [extracellular] => H+ [cytosol] + Folate [cytosol]. folate transport via proton simport, no gene assigned.
- PAN [extracellular] + Na+ [extracellular] => PAN [cytosol] + Na+ [cytosol]. Pantothenate sodium symporter, no gene assigned.
- Lanosterol [extracellular] => Lanosterol [cytosol]. ATP-dependent permease AUS1, no gene assigned.
- H2O [cytosol] + ATP [cytosol] + Spermidine [extracellular] => ADP [cytosol] + Phosphate [cytosol] + H+ [cytosol] + Spermidine [cytosol]. spermidine transport via ABC system (EC 3.6.3.31), no gene assigned.
- H+ [extracellular] + L-Valine [extracellular] => H+ [cytosol] + L-Valine [cytosol]. L-valine transport in via proton symport, no gene assigned.
- Ca2+ [extracellular] + H+ [cytosol] => Ca2+ [cytosol] + H+ [extracellular]. calcium transport in/out via proton antiporter (EC 2.A.19.-.-), no gene assigned.
- H+ [extracellular] + L-Isoleucine [extracellular] => H+ [cytosol] + L-Isoleucine [cytosol]. Branched chain amino acid:H+ symporter (Isoleucine), no gene assigned.
- Cl- [extracellular] => Cl- [cytosol]. chlorideion transport out via diffusion, no gene assigned.
- Nicotinamide ribonucleotide [extracellular] => Nicotinamide ribonucleotide [cytosol]. NMN permease, no gene assigned.
- Menaquinone 7 [extracellular] => Menaquinone 7 [cytosol]. Menaquinone transport, no gene assigned.
- H2O [cytosol] + ATP [cytosol] + Cu2+ [extracellular] => ADP [cytosol] + Phosphate [cytosol] + Cu2+ [cytosol] + H+ [cytosol]. Copper transport via ABC system, encoded by 1624__SBML_DOTSSBML_DOT__peg_._1322 or 1624__SBML_DOTSSBML_DOT__peg_._1362 or 1624__SBML_DOTSSBML_DOT__peg_._1855 or 1624__SBML_DOTSSBML_DOT__peg_._1954 or 1624__SBML_DOTSSBML_DOT__peg_._534 or 1624__SBML_DOTSSBML_DOT__peg_._546 or 1624__SBML_DOTSSBML_DOT__peg_._547.
- H2O [cytosol] + ATP [cytosol] + Cu2+ [cytosol] => ADP [cytosol] + Phosphate [cytosol] + Cu2+ [extracellular] + H+ [cytosol]. Copper-transporting ATPase (EC 3.6.3.-, 3.6.3.4, 3.A.3.-.-), encoded by 1624__SBML_DOTSSBML_DOT__peg_._1322 or 1624__SBML_DOTSSBML_DOT__peg_._1362 or 1624__SBML_DOTSSBML_DOT__peg_._1855 or 1624__SBML_DOTSSBML_DOT__peg_._1954 or 1624__SBML_DOTSSBML_DOT__peg_._534 or 1624__SBML_DOTSSBML_DOT__peg_._546 or 1624__SBML_DOTSSBML_DOT__peg_._547.
- NADH [cytosol] + 3 H+ [cytosol] + Menaquinone 8 [cytosol] => NAD [cytosol] + 2 H+ [extracellular] + Menaquinol 8 [cytosol]. NADH dehydrogenase (menaquinone-8 & 2 protons) (EC 1.6.5.3), encoded by 1624__SBML_DOTSSBML_DOT__peg_._1308.
- 0.5 O2 [cytosol] + 2 H+ [cytosol] + Menaquinol 8 [cytosol] => H2O [cytosol] + 2 H+ [extracellular] + Menaquinone 8 [cytosol]. cytochrome oxidase bd (menaquinol-8: 2 protons), encoded by 1624__SBML_DOTSSBML_DOT__peg_._1573 or 1624__SBML_DOTSSBML_DOT__peg_._1572.
- H2O [cytosol] + ATP [cytosol] + Mg [extracellular] => ADP [cytosol] + Phosphate [cytosol] + H+ [cytosol] + Mg [cytosol]. Mg2+-importing ATPase (EC 3.6.3.2, 7.2.2.m), no gene assigned.
- Mg [cytosol] <=> Mg [extracellular]. magnesium transport in/out via permease (no H+) (EC 1.A.35.-.-), encoded by 1624__SBML_DOTSSBML_DOT__peg_._742.